Cardiolipin Biosynthesis CL(15:0/i-17:0/22:0/i-24:0) (SMP0663743)

Organism: Rattus norvegicus
Category: Metabolite Pathway / Metabolic
Propagated by homology from SMP0223229

Description:
Cardiolipin (CL) is an important component of the inner mitochondrial membrane where it constitutes about 20% of the total lipid composition. It is essential for the optimal function of numerous enzymes that are involved in mitochondrial energy metabolism (Wikipedia). Cardiolipin biosynthesis occurs mainly in the mitochondria, but there also exists an alternative synthesis route for CDP-diacylglycerol that takes place in the endoplasmic reticulum. This second route may supplement this pathway. All membrane-localized enzymes are coloured dark green in the image. First, dihydroxyacetone phosphate (or glycerone phosphate) from glycolysis is used by the cytosolic enzyme glycerol-3-phosphate dehydrogenase [NAD(+)] to synthesize sn-glycerol 3-phosphate. Second, the mitochondrial outer membrane enzyme glycerol-3-phosphate acyltransferase esterifies an acyl-group to the sn-1 position of sn-glycerol 3-phosphate to form 1-acyl-sn-glycerol 3-phosphate (lysophosphatidic acid or LPA). Third, the enzyme 1-acyl-sn-glycerol-3-phosphate acyltransferase converts LPA into phosphatidic acid (PA or 1,2-diacyl-sn-glycerol 3-phosphate) by esterifying an acyl-group to the sn-2 position of the glycerol backbone. PA is then transferred to the inner mitochondrial membrane to continue cardiolipin synthesis. Fourth, magnesium-dependent phosphatidate cytidylyltransferase catalyzes the conversion of PA into CDP-diacylglycerol. Fifth, CDP-diacylglycerol--glycerol-3-phosphate 3-phosphatidyltransferase synthesizes phosphatidylglycerophosphate (PGP). Sixth, phosphatidylglycerophosphatase and protein-tyrosine phosphatase dephosphorylates PGP to form phosphatidylglycerol (PG). Last, cardiolipin synthase catalyzes the synthesis of cardiolipin by transferring a phosphatidyl group from a second CDP-diacylglycerol to PG. It requires a divalent metal cation cofactor.

References:
PMID 15057822, PMID 22673903, PMID 15489334, PMID 15632090